One subsystem of Lactobacillus kefiranofaciens ZW3 (Tjmoutinho/Lactobacillus), a genome-scale metabolic model of Lactobacillus kefiranofaciens ZW3: 7 reactions and 4 genes.
The model file names no subsystems; reactions are grouped by the subsystem or pathway that their identifiers have in BiGG, VMH, KEGG or MetaCyc, so a group may be only a fragment of its pathway.

reaction | equation | compartment | EC | gene rule | PMID
N6-Acetyl-LL-2,6-diaminoheptanedioate amidohydrolase | H2O + N-acetyl-LL-2,6-diaminopimelate <-> Acetate + LL-2,6-Diaminopimelate | cytosol | 3.5.1.47 | 1033837_._3_._peg_._1098 | -
LL-2,6-Diaminoheptanedioate 2-epimerase | LL-2,6-Diaminopimelate <-> meso-2,6-Diaminopimelate | cytosol | 5.1.1.7 | 1033837_._3_._peg_._1102 | -
meso-2,6-diaminoheptanedioate carboxy-lyase (L-lysine-forming) | H+ + meso-2,6-Diaminopimelate -> CO2 + L-Lysine | cytosol | 4.1.1.20 | 1033837_._3_._peg_._1100 | -
UDP-N-acetylmuramoyl-L-alanyl-D-glutamate:(L)-meso-2,6-diaminoheptanedioate gamma-ligase (ADP-forming) | ATP + meso-2,6-Diaminopimelate + UDP-N-acetylmuramoyl-L-alanyl-D-glutamate -> ADP + Phosphate + H+ + UDP-N-acetylmuramoyl-L-alanyl-D-gamma-glutamyl-meso-2-6-diaminopimelate | cytosol | 6.3.2.13 | - | -
UDP-N-acetylmuramoyl-L-alanyl-D-glutamyl-meso-2,6-diaminoheptanedioate:D-alanyl-D-alanine ligase(ADP-forming) | ATP + Ala-Ala + UDP-N-acetylmuramoyl-L-alanyl-D-gamma-glutamyl-meso-2-6-diaminopimelate -> ADP + Phosphate + H+ + UDP-N-acetylmuramoyl-L-alanyl-D-glutamyl-6-carboxy-L-lysyl-D-alanyl- D-alanine | cytosol | 6.3.2.10, 6.3.2.15 | - | -
rxn03012 | L-2-Amino-6-oxopimelate -> H2O + H+ + tetrahydrodipicolinate | cytosol | 3.5.99.- | - | -
Acetyl-CoA:L-2,3,4,5-tetrahydrodipicolinate N2-acetyltransferase | H2O + Acetyl-CoA + tetrahydrodipicolinate <-> CoA + L-2-Acetamido-6-oxopimelate | cytosol | 2.3.1.89 | 1033837_._3_._peg_._1099 | -

Subsystem: Lysine biosynthesis